# Homologous recombination - Yersinia pseudotuberculosis MD67
KEGG pathway ypu03440
Organism: Yersinia pseudotuberculosis MD67 (Prokaryotes > Bacteria > Enterobacteria > Yersinia)
Derived from the reference map by orthology, which does not show that the pathway is active here.
Class: Genetic Information Processing > Replication and repair

## Genes
- recJ (BZ21_2451): single-stranded-DNA-specific exonuclease RecJ [K07462; EC 3.1.-.-]
- ssb (BZ21_3750): single-stranded DNA-binding protein [K03111]
- recF (BZ21_3303): DNA replication and repair RecF family protein [K03629]
- recO (BZ21_2189): DNA repair protein RecO [K03584]
- recR (BZ21_237): recombination protein RecR [K06187]
- recA (BZ21_26): protein RecA [K03553]
- polA (BZ21_3361): DNA polymerase I [K02335; EC 2.7.7.7]
- ruvA (BZ21_1319): Holliday junction DNA helicase RuvA [K03550]
- ruvB (BZ21_1320): Holliday junction DNA helicase RuvB [K03551; EC 5.6.2.4]
- ruvC (BZ21_1318): crossover junction endodeoxyribonuclease RuvC [K01159; EC 3.1.21.10]
- recG (BZ21_3376): ATP-dependent DNA helicase RecG [K03655; EC 5.6.2.4]
- recB (BZ21_2343): exodeoxyribonuclease V, beta subunit [K03582; EC 3.1.11.5]
- recC (BZ21_2345): exodeoxyribonuclease V, gamma subunit [K03583; EC 3.1.11.5]
- recD (BZ21_2342): exodeoxyribonuclease V, alpha subunit [K03581; EC 3.1.11.5]
- dnaE (BZ21_2301): DNA polymerase III subunit alpha [K02337; EC 2.7.7.7]
- dnaN (BZ21_3304): DNA polymerase III, beta subunit [K02338; EC 2.7.7.7]
- dnaX (BZ21_235): DNA polymerase III, subunit gamma and tau [K02343; EC 2.7.7.7]
- holA (BZ21_351): DNA polymerase III, delta subunit [K02340; EC 2.7.7.7]
- holB (BZ21_1759): DNA polymerase III, delta' subunit [K02341; EC 2.7.7.7]
- dnaQ (BZ21_2271): DNA polymerase III, epsilon subunit [K02342; EC 2.7.7.7]
- BZ21_58: exonuclease family protein [K02342; EC 2.7.7.7]
- holE (BZ21_1008): DNA polymerase III subunit theta [K02345; EC 2.7.7.7]
- BZ21_3907: DNA polymerase III chi subunit, HolC family protein [K02339; EC 2.7.7.7]
- holD (BZ21_3953): DNA polymerase III subunit psi [K02344; EC 2.7.7.7]
- priA (BZ21_3443): primosomal protein N' [K04066; EC 5.6.2.4]
- BZ21_232: primosomal replication priB and priC family protein [K04067]
